6C06 (sirno/niche_expansion_data): Amino Acid Metabolism
Organism: an organism or community that the file does not name
5 reactions and 5 genes.
The model file names no subsystems; reactions are grouped by the subsystem or pathway that their identifiers have in BiGG, VMH, KEGG or MetaCyc, so a group may be only a fragment of its pathway.

1. L-alanine dehydrogenase, EC 1.4.1.1
   L-Alanine + H2O + NAD+ -> H+ + NADH + Ammonium + Pyruvate  (cytosol)
   Genes: SEED_fig_67572_6_peg_1728

2. Carboxyspermidine dehydrogenase, EC 1.5.1.43
   L-Aspartate 4-semialdehyde + H+ + NADPH + Putrescine -> H2O + NADP+ + Carboxyspermidine  (cytosol)
   Genes: SEED_fig_67572_6_peg_2457

3. Carboxynorspermidine decarboxylase, EC 4.1.1.96
   H+ + Carboxyspermidine -> CO2 + Spermidine  (cytosol)
   Genes: SEED_fig_67572_6_peg_2458

4. Ornithine transacetylase, EC 2.3.1.35
   N2-Acetyl-L-ornithine + L-Glutamate <-> N-Acetyl-L-glutamate + Ornithine  (cytosol)
   Genes: SEED_fig_67572_6_peg_544

5. Phosphoserine:homoserine phosphotransferase
   L-Homoserine + O-Phospho-L-serine -> O-Phospho-L-homoserine + L-Serine  (cytosol)
   Genes: SEED_fig_67572_6_peg_2363